L-citrulline biosynthesis in an organism or community that the file does not name
Subsystem of sf301 (PaulineGHG/aucomana), a genome-scale metabolic model of an organism or community that the file does not name. It holds 6 reactions and 17 genes.

reaction | equation | compartment | EC | gene rule | PMID
GLUTAMIN-RXN: glutamate synthase | L-glutamine + H2O → L-glutamate + ammonium | cytosol | - | (SF1569) or (SF0030) or (SF0619) or (SF2795) or (SF2087) or (SF0029) or (SF2085) or (SF3253) or (SF3252) or (SF2553) or (SF0430) or (SF2510) or (SF2231) | -
GLUTKIN-RXN: gamma-glutamate kinase | L-glutamate + ATP → γ-L-glutamyl 5-phosphate + ADP | cytosol | - | SF0292 | -
GLUTSEMIALDEHYDROG-RXN: gamma-glutamylphosphate reductase | γ-L-glutamyl 5-phosphate + NADPH + H+ → NADP+ + L-glutamate-5-semialdehyde + phosphate | cytosol | - | SF0293 | -
ORNITHINE-GLU-AMINOTRANSFERASE-RXN: Ornithine--oxo-glutarate aminotransferase | L-ornithine + 2-oxoglutarate ⇌ L-glutamate + L-glutamate-5-semialdehyde | cytosol | - | SF3114 | -
SPONTPRO-RXN: L-glutamate 5-semialdehyde dehydratase (spontaneous) | H+ + H2O + (S)-1-pyrroline-5-carboxylate ⇌ L-glutamate-5-semialdehyde | cytosol | - | - | -
ORNCARBAMTRANSFER-RXN: ornithine carbamoyltransferase 1 | L-ornithine + carbamoyl phosphate ⇌ H+ + L-citrulline + phosphate | cytosol | - | SF4235 | -